butanol and isobutanol biosynthesis (engineered) in an organism or community that the file does not name
Subsystem of akk_GCF_018847135.1 (Zhangjyfree/fast-mic-manuscript), a genome-scale metabolic model of an organism or community that the file does not name. It holds 6 reactions and 8 genes.

1. pyruvate:thiamin diphosphate acetaldehydetransferase (decarboxylating), EC 2.2.1.6
   H+ + Pyruvate + TPP → CO2 + 2-Hydroxyethyl-ThPP  (cytosol)
   Genes: NZ_CP072025_1_1037 and NZ_CP072025_1_1830

2. (2R,3S)-3-methylmalate:NAD+ oxidoreductase, EC 1.1.1.85
   NAD + D-erythro-3-Methylmalate → CO2 + NADH + 2-Oxobutyrate  (cytosol)
   Genes: NZ_CP072025_1_920

3. Glycerol:NAD+ oxidoreductase, EC 1.1.1.21
   NAD + Glycerol ⇌ H+ + NADH + D-Glyceraldehyde  (cytosol)
   Genes: NZ_CP072025_1_1048 or NZ_CP072025_1_1653 or NZ_CP072025_1_2416 or NZ_CP072025_1_2447

4. rxn02527, EC 1.1.1.-
   H+ + NADH + Butanal ⇌ NAD + n-Butanol  (cytosol)
   Genes: NZ_CP072025_1_1729

5. 3-Isopropylmalate:NAD+ oxidoreductase, EC 1.1.1.85
   NAD + 3-Isopropylmalate ⇌ H+ + NADH + 2-isopropyl-3-oxosuccinate  (cytosol)
   Genes: NZ_CP072025_1_920

6. 3-isopropylmalate dehydrogenase, EC 1.1.1.85
   NAD + 3-Isopropylmalate → CO2 + NADH + 4MOP  (cytosol)
   Genes: NZ_CP072025_1_920